One subsystem of KBase model GCF_000203855.3, a genome-scale metabolic model of Lactiplantibacillus plantarum WCFS1: 18 reactions and 18 genes.
The model file names no subsystems; reactions are grouped by the subsystem or pathway that their identifiers have in BiGG, VMH, KEGG or MetaCyc, so a group may be only a fragment of its pathway.

1. ATP:shikimate 3-phosphotransferase, EC 2.7.1.71
   ATP + Shikimate <-> ADP + H+ + 3-phosphoshikimate  (cytosol)
   Genes: lp_2033

2. Phosphoenolpyruvate:3-phosphoshikimate 5-O-(1-carboxyvinyl)-transferase, EC 2.5.1.19
   Phosphoenolpyruvate + 3-phosphoshikimate <-> Phosphate + 5-O--1-Carboxyvinyl-3-phosphoshikimate  (cytosol)
   Genes: lp_2035

3. 5-O-(1-Carboxyvinyl)-3-phosphoshikimate phosphate-lyase (chorismate-forming), EC 4.2.3.5
   5-O--1-Carboxyvinyl-3-phosphoshikimate -> Phosphate + Chorismate  (cytosol)
   Genes: lp_2037

4. Chorismate pyruvate-lyase (amino-accepting), EC 4.1.3.27
   L-Glutamine + Chorismate -> Pyruvate + L-Glutamate + H+ + Anthranilate  (cytosol)
   Genes: lp_1652

5. N-(5-Phospho-D-ribosyl)anthranilate:pyrophosphate phosphoribosyl-transferase, EC 2.4.2.18
   Anthranilate + PRPP -> PPi + H+ + N-5-phosphoribosyl-anthranilate  (cytosol)
   Genes: lp_1654

6. N-(5-Phospho-beta-D-ribosyl)anthranilate ketol-isomerase, EC 5.3.1.24
   N-5-phosphoribosyl-anthranilate <-> 1-(2-carboxyphenylamino)-1-deoxyribulose 5-phosphate  (cytosol)
   Genes: lp_1656

7. 1-(2-Carboxyphenylamino)-1-deoxy-D-ribulose-5-phosphate carboxy-lyase(cyclizing), EC 4.1.1.48
   H+ + 1-(2-carboxyphenylamino)-1-deoxyribulose 5-phosphate -> H2O + CO2 + Indoleglycerol phosphate  (cytosol)
   Genes: lp_1655

8. (1S,2R)-1-C-(indol-3-yl)glycerol 3-phosphate D-glyceraldehyde-3-phosphate-lyase, EC 4.1.2.8, 4.2.1.20
   Indoleglycerol phosphate <-> Glyceraldehyde3-phosphate + indol  (cytosol)
   Genes: lp_1658 and lp_1657

9. L-serine hydro-lyase (adding indole; L-tryptophan-forming), EC 4.2.1.122, 4.2.1.20
   L-Serine + indol -> H2O + L-Tryptophan  (cytosol)
   Genes: lp_1658 and lp_1657

10. chorismate pyruvate-lyase (amino-accepting; anthranilate-forming), EC 4.1.3.27
   NH3 + Chorismate -> H2O + Pyruvate + H+ + Anthranilate  (cytosol)
   Genes: lp_1652

11. Chorismate pyruvatemutase, EC 5.4.99.5
   Chorismate -> Prephenate  (cytosol)

12. Prephenate:NAD+ oxidoreductase(decarboxylating), EC 1.3.1.12
   NAD + Prephenate -> NADH + CO2 + p-hydroxyphenylpyruvate  (cytosol)
   Genes: lp_2034

13. Prephenate:NADP+ oxidoreductase(decarboxylating), EC 1.3.1.13
   NADP + Prephenate -> NADPH + CO2 + p-hydroxyphenylpyruvate  (cytosol)
   Genes: lp_2034

14. prephenate hydro-lyase (decarboxylating; phenylpyruvate-forming), EC 4.2.1.51, 4.2.1.91
   H+ + Prephenate -> H2O + CO2 + Phenylpyruvate  (cytosol)

15. Shikimate:NADP+ 3-oxidoreductase, EC 1.1.1.25, 1.1.1.282
   NADP + Shikimate <-> NADPH + H+ + 3-Dehydroshikimate  (cytosol)
   Genes: lp_1084 or (lp_3498 and lp_3499 and lp_3494)

16. Phosphoenolpyruvate:D-erythrose-4-phosphate C-(1-carboxyvinyl)transferase (phosphate hydrolysing, 2-carboxy-2-oxoethyl-forming), EC 2.5.1.54, 4.1.2.15
   H2O + Phosphoenolpyruvate + D-Erythrose4-phosphate -> Phosphate + DAHP  (cytosol)
   Genes: lp_1085

17. 2-Dehydro-3-deoxy-D-arabino-heptonate 7-phosphate phosphate-lyase (cyclyzing), EC 4.2.3.4
   DAHP -> Phosphate + 5-Dehydroquinate  (cytosol)
   Genes: lp_1086

18. 3-Dehydroquinate hydro-lyase, EC 4.2.1.10
   5-Dehydroquinate -> H2O + 3-Dehydroshikimate  (cytosol)
   Genes: lp_3493 and lp_2798

Subsystem: Phenylalanine, tyrosine and tryptophan biosynthesis